KBase model GCF_000231405.2: Pyruvate metabolism
Organism: Desulfitobacterium metallireducens DSM 15288
6 reactions and 7 genes.
The model file names no subsystems; reactions are grouped by the subsystem or pathway that their identifiers have in BiGG, VMH, KEGG or MetaCyc, so a group may be only a fragment of its pathway.

1. (R)-S-Lactoylglutathione hydrolase (rxn01274_c0), EC 3.1.2.6
   H2O + (R)-S-Lactoylglutathione -> GSH + H+ + D-Lactate  (cytosol)
   Genes: DESME_RS10320

2. (R)-S-Lactoylglutathione methylglyoxal-lyase (isomerizing) (rxn01834_c0), EC 4.4.1.5
   (R)-S-Lactoylglutathione <-> GSH + 2-Oxopropanal  (cytosol)
   Genes: DESME_RS15050

3. Acetyl-CoA:formate C-acetyltransferase (rxn00157_c0), EC 2.3.1.54
   Acetyl-CoA + Formate <-> CoA + Pyruvate  (cytosol)
   Genes: DESME_RS02640 or DESME_RS02645

4. ATP:pyruvate,phosphate phosphotransferase (rxn00151_c0), EC 2.7.9.1
   ATP + Phosphate + Pyruvate <-> PPi + AMP + Phosphoenolpyruvate + 2 H+  (cytosol)
   Genes: DESME_RS12475

5. (S)-Malate:NADP+ oxidoreductase(oxaloacetate-decarboxylating) (rxn00161_c0), EC 1.1.1.40
   NADP + L-Malate <-> NADPH + CO2 + Pyruvate  (cytosol)
   Genes: DESME_RS03045 and DESME_RS05835

6. acetyl-CoA:glyoxylate C-acetyltransferase (thioester-hydrolysing, carboxymethyl-forming) (rxn00330_c0), EC 2.3.3.9, 4.1.3.2
   H2O + Acetyl-CoA + Glyoxalate -> CoA + H+ + L-Malate  (cytosol)